all_models_refined (auz107/DS_Lab): Cofactors VitB6Metabolism
Organism: Plasmodium falciparum
9 reactions and 3 genes.

1. rxn05144 (R07456)
   Glyceraldehyde 3 phosphate + L_Glutamine + D Ribulose 5 phosphate <=> L_Glutamate + Pyridoxal 5 phosphate  (cytosol)
   Genes: PF11_0169

2. pyridoxal_phosphatase (PYDXPP), EC 3.1.3.74
   H2O + Pyridoxal 5 phosphate => Phosphate + Pyridoxal  (cytosol)

3. pyridoxal_kinase (PYDXK), EC 2.7.1.35
   ATP + Pyridoxal => ADP + H + Pyridoxal 5 phosphate  (cytosol)
   Genes: PFF0775w

4. pyridoxal_phosphatase (HYPOE), EC 3.1.3.74
   H2O + Pyridoxamine 5 phosphate => Phosphate + Pyridoxamine  (cytosol)

5. pyridoxal_kinase (PYDAMK), EC 2.7.1.35
   ATP + Pyridoxamine => ADP + H + Pyridoxamine 5 phosphate  (cytosol)
   Genes: PFF0775w

6. pyridoxal 5'-phosphate synthase (PYAM5PO), EC 1.4.3.5
   H2O + O2 + Pyridoxamine 5 phosphate => Hydrogen_peroxide + Ammonium + Pyridoxal 5 phosphate  (cytosol)
   Genes: PF14_0570

7. pyridoxal 5'-phosphate synthase (PDX5POi), EC 1.4.3.5
   O2 + Pyridoxine 5 phosphate => Hydrogen_peroxide + Pyridoxal 5 phosphate  (cytosol)
   Genes: PF14_0570

8. pyridoxal_phosphatase (PDXPP), EC 3.1.3.74
   H2O + Pyridoxine 5 phosphate => Phosphate + Pyridoxine  (cytosol)

9. pyridoxal_kinase (PYDXNK), EC 2.7.1.35
   ATP + Pyridoxine => ADP + H + Pyridoxine 5 phosphate  (cytosol)
   Genes: PFF0775w